One subsystem of 2126740.109 (emmamglass/ProbioticsAndWomensHealth), a genome-scale metabolic model of Clostridium fessum: 10 reactions and 15 genes.
The model file names no subsystems; reactions are grouped by the subsystem or pathway that their identifiers have in BiGG, VMH, KEGG or MetaCyc, so a group may be only a fragment of its pathway.
Identifiers like cso:CLS_21050 are KEGG genes, often of other species, which seem to stand in for this genome's matching genes.

reaction | equation | compartment | EC | gene rule | PMID
1,4-alpha-D-Glucan:orthophosphate alpha-D-glucosyltransferase | Glucose-1-phosphate + Amylose <=> Starch + Phosphate | cytosol | 2.4.1.1 | cso:CLS_21050 or cso:CLS_11130 or theu:HPC62_18380 | -
D-Glucoside glucohydrolase | D-Glucoside + H2O <=> ROH + D-Glucose | cytosol | 3.2.1.21 | now:GBF35_11770 or lacy:A4V08_36015 | -
Cellobiose Glucohydrolase | CELB + H2O <=> 2 beta-D-Glucose | cytosol | 3.2.1.21 | now:GBF35_11770 or lacy:A4V08_36015 | -
maltose glucohydrolase | Maltose + H2O <=> 2 ALPHA-D-GLUCOSE | cytosol | 3.2.1.20 | csh:Closa_4059 | -
R06088 | H2O + Sucrose <=> FRUCTOSE + ALPHA-D-GLUCOSE | cytosol | 3.2.1.20, 3.2.1.26, 3.2.1.48 | csh:Closa_4059 or coo:CCU_14190 | -
Hexokinase | ATP + FRUCTOSE <=> ADP + H+ + 6-O-phosphonato-beta-D-fructofuranose | cytosol | 2.7.1.1, 2.7.1.4 | era:ERE_03900 or cthm:CFE_0367 or rum:CK1_23460 | -
Beta-Fructofuranosidase | 6-Phosphosucrose + H2O <=> D-glucose-6-phosphate + D-Fructose | cytosol | 3.2.1.26 | coo:CCU_14190 | -
Adenosine Diphosphate Glucose Pyrophosphorylase | ATP + Glucose-1-phosphate => ADPglucose + PPi | cytosol | 2.7.7.27 | cso:CLS_00830 or bprs:CK3_09650 | -
beta-D-Glucose 1-phosphate 1,6-phosphomutase | beta-D-Glucose 1-phosphate <=> beta-D-Glucose 6-phosphate | cytosol | 5.4.2.6 | aarg:Aargi30884_05980 or sig:N596_08195 | -
Ctp:Alpha-D-Glucose-1-Phosphate Cytidylyltransferase | CTP + Glucose-1-phosphate <=> CDP-glucose + PPi | cytosol | 2.7.7.33 | cso:CLS_35580 | -

Subsystem: Starch and sucrose metabolism